Pentose phosphate pathway in an organism or community that the file does not name
Subsystem of lane122s000720_shovill (franciscozorrilla/soil_auxo), a genome-scale metabolic model of an organism or community that the file does not name. It holds 10 reactions and 11 genes.
The model file names no subsystems; reactions are grouped by the subsystem or pathway that their identifiers have in BiGG, VMH, KEGG or MetaCyc, so a group may be only a fragment of its pathway.

1. 2-dehydro-3-deoxy-phosphogluconate aldolase (EDA), EC 4.1.2.14, 4.1.2.55
   2-Dehydro-3-deoxy-D-gluconate 6-phosphate => Glyceraldehyde 3-phosphate + Pyruvate  (cytosol)
   Genes: contig00001_1391
   Rhea 17089, 17090; KEGG R05605; MetaNetX MNXR97897

2. Transaldolase (TALA), EC 2.2.1.2
   Glyceraldehyde 3-phosphate + Sedoheptulose 7-phosphate <=> D-Erythrose 4-phosphate + D-Fructose 6-phosphate  (cytosol)
   Genes: contig00002_626
   Rhea 17053, 17054; KEGG R01827; MetaNetX MNXR104715

3. Transketolase (TKT2), EC 2.2.1.1
   D-Erythrose 4-phosphate + D-Xylulose 5-phosphate <=> D-Fructose 6-phosphate + Glyceraldehyde 3-phosphate  (cytosol)
   Genes: contig00001_947
   Rhea 27626, 27627; KEGG R01830; MetaNetX MNXR104869

4. Transketolase (TKT1), EC 2.2.1.1
   Alpha-D-Ribose 5-phosphate + D-Xylulose 5-phosphate <=> Glyceraldehyde 3-phosphate + Sedoheptulose 7-phosphate  (cytosol)
   Genes: contig00001_947
   MetaNetX MNXR104868

5. Glucose 6-phosphate dehydrogenase (G6PDH2r), EC 1.1.1.363, 1.1.1.49
   D-Glucose 6-phosphate + NADP+ <=> 6-phospho-D-glucono-1,5-lactone + H+ + NADPH  (cytosol)
   Genes: contig00001_1568
   Rhea 15841, 15842; KEGG R00835; MetaNetX MNXR99907

6. 6-phosphogluconolactonase (PGL), EC 3.1.1.31
   6-phospho-D-glucono-1,5-lactone + H2O => 6-Phospho-D-gluconate + H+  (cytosol)
   Genes: contig00001_437
   Rhea 12556, 12557; KEGG R02035; MetaNetX MNXR102539

7. Phosphogluconate dehydrogenase (GND), EC 1.1.1.351, 1.1.1.44
   6-Phospho-D-gluconate + NADP+ => CO2 + NADPH + D-Ribulose 5-phosphate  (cytosol)
   Genes: contig00001_1569 or contig00001_1762 or contig00006_21
   Rhea 10116, 10117; KEGG R01528; MetaNetX MNXR100389

8. Ribulose 5-phosphate 3-epimerase (RPE), EC 5.1.3.1
   D-Ribulose 5-phosphate <=> D-Xylulose 5-phosphate  (cytosol)
   Genes: contig00001_729
   Rhea 13677, 13678; KEGG R01529; MetaNetX MNXR104083

9. Ribose-5-phosphate isomerase (RPI), EC 5.3.1.6
   Alpha-D-Ribose 5-phosphate <=> D-Ribulose 5-phosphate  (cytosol)
   Genes: contig00002_607
   MetaNetX MNXR104084

10. Glucose 6 phosphate isomerase (G6PI), EC 5.1.3.15, 5.3.1.9
   D-Glucose 6-phosphate <=> Beta D glucose 6 phosphate  (cytosol)
   Genes: contig00002_40
   MetaNetX MNXR99909